One subsystem of 1196172.3 (emmamglass/PATHGENN), a genome-scale metabolic model of Listeria monocytogenes serotype 4b str. 02-1289: 14 reactions and 13 genes.
The model file names no subsystems; reactions are grouped by the subsystem or pathway that their identifiers have in BiGG, VMH, KEGG or MetaCyc, so a group may be only a fragment of its pathway.
Gene identifiers with a prefix, such as hco:LOKO_02855, appear to be sequence matches in KEGG and can belong to other species.

1. Aminodeoxychorismate Synthase, EC 2.6.1.85
   L-Glutamine + Chorismate ⇌ ADC + L-Glutamate  (cytosol)
   Genes: hco:LOKO_02855 or lmf:LMOf2365_2737

2. 7,8-dihydrofolate synthetase, EC 6.3.2.12, 6.3.2.17
   ATP + L-Glutamate + Dihydropteroate → ADP + Phosphate + H+ + Dihydrofolate  (cytosol)
   Genes: lmf:LMOf2365_1572

3. Aminodeoxychorismate Lyase, EC 4.1.3.38
   ADC → Pyruvate + H+ + ABEE  (cytosol)
   Genes: lmf:LMOf2365_2737

4. (2-amino-4-hydroxy-7,8-dihydropteridin-6-yl)methyl-diphosphate:4-aminobenzoate 2-amino-4-hydroxydihydropteridine-6-methenyltransferase, EC 2.5.1.15
   ABEE + 2-Amino-4-hydroxy-6-hydroxymethyl-7-8-dihydropteridinediphosphate → Dihydropteroate + PPi  (cytosol)
   Genes: lmf:LMOf2365_0236 or lmog:BN389_02380

5. 2-Amino-4-hydroxy-6-hydroxymethyl-7,8-dihydropteridine:4-, EC 2.5.1.15
   6-hydroxymethyl dihydropterin + ABEE ⇌ H2O + Dihydropteroate  (cytosol)
   Genes: lmf:LMOf2365_0236 or lmog:BN389_02380

6. Molybdenum Cofactor Biosynthesis Protein 1, EC 4.1.99.18
   H2O + GTP → 8-amino-2,12,12-trihydroxy-4,4a,5a,6,9,10,11,11a,12,12a-decahydro-[1,3,2]dioxaphosphinino[4',5':5,6]pyrano[3,2-g]pteridine 2-oxide + PPi + H+  (cytosol)
   Genes: lmf:LMOf2365_1068

7. Gtp 8,9-Hydrolase, EC 3.5.4.16
   H2O + GTP → Formamidopyrimidine nucleoside triphosphate + H+  (cytosol)
   Genes: lmf:LMOf2365_1962 or fmo:C4N19_01830

8. Formamidopyrimidine Nucleoside Triphosphate Amidohydrolase, EC 3.5.4.16
   H2O + Formamidopyrimidine nucleoside triphosphate ⇌ 2,5-Diaminopyrimidine nucleoside triphosphate + Formate + H+  (cytosol)
   Genes: lmf:LMOf2365_1962 or fmo:C4N19_01830

9. 2,5-Diaminopyrimidine Nucleoside Triphosphate Mutase, EC 3.5.4.16
   2,5-Diaminopyrimidine nucleoside triphosphate ⇌ 2,5-Diamino-6-(5'-triphosphoryl-3',4'-trihydroxy-2'-oxopentyl)- amino-4-oxopyrimidine  (cytosol)
   Genes: lmf:LMOf2365_1962 or fmo:C4N19_01830

10. 2-Amino-4-Hydroxy-6-(Erythro-1,2,3-Trihydroxypropyl) Dihydropteridine Triphosphate Hydrolase, EC 3.5.4.16
   2,5-Diamino-6-(5'-triphosphoryl-3',4'-trihydroxy-2'-oxopentyl)- amino-4-oxopyrimidine → H2O + 7,8-Dihydroneopterin 3'-triphosphate  (cytosol)
   Genes: lmf:LMOf2365_1962 or fmo:C4N19_01830

11. Dihydroneopterin triphosphate pyrophosphatase, EC 3.6.1.-, 3.6.1.67
   7,8-Dihydroneopterin 3'-triphosphate + H2O → Dihydroneopterin phosphate + PPi + H+  (cytosol)
   Genes: nit:NAL212_2038 or lmf:LMOf2365_2679

12. 2-Amino-4-Hydroxy-6-(Erythro-1,2,3-Trihydroxypropyl) Dihydropteridine Triphosphate Phosphohydrolase (Alkaline Optimum), EC 3.1.3.1
   3 H2O + 7,8-Dihydroneopterin 3'-triphosphate → 3 Phosphate + 2 H+ + Dihydroneopterin  (cytosol)
   Genes: llm:llmg_1854

13. Dihydroneopterin Aldolase, EC 4.1.2.25
   Dihydroneopterin ⇌ Glycolaldehyde + 6-hydroxymethyl dihydropterin  (cytosol)
   Genes: lmf:LMOf2365_0237

14. 2-amino-4-hydroxy-6-hydroxymethyldihydropteridine diphosphokinase, EC 2.7.6.3
   ATP + 6-hydroxymethyl dihydropterin ⇌ AMP + 2 H+ + 2-Amino-4-hydroxy-6-hydroxymethyl-7-8-dihydropteridinediphosphate  (cytosol)
   Genes: lmf:LMOf2365_0238

Subsystem: Folate biosynthesis